metaCycRxns (SysBioChalmers/RAVEN): neopentalenoketolactone and pentalenate biosynthesis
Organism: an organism or community that the file does not name
11 reactions.

reaction | equation | compartment | EC | gene rule | PMID
2-trans,6-trans-farnesyldiphosphate diphosphate-lyase (cyclizing, | Farnesyldiphosphate → Pentalenene + PPi | several | 4.2.3.7 | - | -
PtlI | Pentalenene + O2 + 2 H+ + 2 Reduced-ferredoxins → Pentalen-13-ol + 2 Oxidized-ferredoxins + H2O | several | - | - | 17017767
PtlI | Pentalen-13-ol + O2 + 2 H+ + 2 Reduced-ferredoxins → (1R,3aR,5aS,8aR)-1,7,7-trimethyl-1,2,3,3a,5a,6,7,8-octahydrocyclopenta[c]pentalene-4-carbaldehyde + 2 Oxidized-ferredoxins + 2 H2O | several | - | - | 17017767
RXN-12652 | (1R,3aR,5aS,8aR)-1,7,7-trimethyl-1,2,3,3a,5a,6,7,8-octahydrocyclopenta[c]pentalene-4-carbaldehyde + O2 + H+ + 2 Reduced-ferredoxins → (1R,3aR,5aS,8aS)-1,7,7-trimethyl-1,2,3,3a,5a,6,7,8-octahydrocyclopenta[c]pentalene-4-carboxylate + 2 Oxidized-ferredoxins + H2O | several | - | - | 17017767
1-deoxypentalenate monooxygenase | (1R,3aR,5aS,8aS)-1,7,7-trimethyl-1,2,3,3a,5a,6,7,8-octahydrocyclopenta[c]pentalene-4-carboxylate + O2 + 2 H+ + 2 Reduced-ferredoxins → pentalenate + 2 Oxidized-ferredoxins + H2O | several | 1.14.15.11 | - | 21081950
1-deoxypentalenate dioxygenase | 2-Oxoglutarate + (1R,3aR,5aS,8aS)-1,7,7-trimethyl-1,2,3,3a,5a,6,7,8-octahydrocyclopenta[c]pentalene-4-carboxylate + O2 → CO2 + (1S,2R,3aR,5aS,8aR)-2-hydroxy-1,7,7-trimethyl-1,2,3,3a,5a,6,7,8-octahydrocyclopenta[c]pentalene-4-carboxylate + Succinate | several | 1.14.11.35 | - | 17942405, 16704250
11beta-hydroxy-1-deoxypentalante dehydrogenase | (1S,2R,3aR,5aS,8aR)-2-hydroxy-1,7,7-trimethyl-1,2,3,3a,5a,6,7,8-octahydrocyclopenta[c]pentalene-4-carboxylate + NAD → (1S,3aR,5aS)-1,7,7-trimethyl-2-oxo-1,2,3,3a,5a,6,7,8-octahydrocyclopenta[c]pentalene-4-carboxylate + NADH + H+ | several | 1.1.1.340 | - | -
1-deoxy-11-oxopentalenate monooxygenase (neopentalenolactone D producing) | (1S,3aR,5aS)-1,7,7-trimethyl-2-oxo-1,2,3,3a,5a,6,7,8-octahydrocyclopenta[c]pentalene-4-carboxylate + NADPH + O2 + H+ → neopentalenolactone D + NADP + H2O | several | 1.14.13.171 | - | 21250661
neopentalenolactone D dioxygenase | 2-Oxoglutarate + neopentalenolactone D + O2 → CO2 + neopentalenolactone E + Succinate + H2O | several | - | - | 21250661
neopentalenolactone E dioxygenase | 2-Oxoglutarate + neopentalenolactone E + O2 → CO2 + neopentalenolactone F + Succinate | several | - | - | 21250661
RXN-12664 | neopentalenolactone F → neopentalenoketolactone | several | - | - | -